One subsystem of Model Exported from COBRA Toolbox (emilpaulitz/PCM), a genome-scale metabolic model of an organism or community that the file does not name: 6 reactions and 4 genes.

- alpha-Ketoglutarate, 2-Oxoglutarate + Glutamine + 2 H+, proton + 2 Reduced ferredoxin + 0.30047 prot_G00511 → 2 Glutamate + 2 Oxidized ferredoxin in the chloroplast. L-glutamate:ferredoxin oxidoreductase (transaminating) (EC 1.4.7.1), encoded by ATAre_2_2G40050. KEGG R00021; MetaNetX MNXR100245.
- alpha-Ketoglutarate, 2-Oxoglutarate + Glutamine + 2 H+, proton + 2 Reduced ferredoxin + 0.298901 prot_G01383 → 2 Glutamate + 2 Oxidized ferredoxin in the chloroplast. L-glutamate:ferredoxin oxidoreductase (transaminating) (EC 1.4.7.1), encoded by ATAre_2_5G13040. KEGG R00021; MetaNetX MNXR100245.
- alpha-Ketoglutarate, 2-Oxoglutarate + Glutamine + 2 H+, proton + 2 Reduced ferredoxin + 0.409446 prot_G01264 → 2 Glutamate + 2 Oxidized ferredoxin in the chloroplast. L-glutamate:ferredoxin oxidoreductase (transaminating) (EC 1.4.7.1), encoded by ATAre_2_5G51770. KEGG R00021; MetaNetX MNXR100245.
- H2O, water + [FA0705] CoA 2:0 [Acetyl coenzyme A] + Oxaloacetate + 0.448082 prot_standard → H+, proton + Citrate + CoA in the chloroplast. acetyl-CoA:oxaloacetate C-acetyltransferase (thioester-hydrolysing) (EC 2.3.3.1, 2.3.3.3, 2.3.3.5, 2.3.3.16), no gene assigned. Rhea 16845, 16846; KEGG R00351; MetaNetX MNXR190844.
- Citrate + 4.7337 prot_G00490 → H2O, water + cis-Aconitate in the chloroplast. citrate hydro-lyase (cis-aconitate-forming) (EC 4.2.1.3), encoded by ATAre_2_2G13680. Rhea 10228, 10229; KEGG R01325; MetaNetX MNXR154367.
- H2O, water + cis-Aconitate + 4.82473 prot_G00490 → Citrate in the chloroplast. citrate hydro-lyase (cis-aconitate-forming) (reversible) (EC 4.2.1.3), encoded by ATAre_2_2G13680. Rhea 10228, 10229; KEGG R01325; MetaNetX MNXR154367.

Subsystem: MetaCyc:nitrogen remobilization from senescing leaves